One subsystem of AGORA2 Eggerthella lenta DSM 2243, a genome-scale metabolic model of Eggerthella lenta DSM 2243, version 2.01: 10 reactions and 9 genes.

reaction | equation | compartment | EC | gene rule | PMID
adenylsuccinate lyase | N6-(1,2-Dicarboxyethyl)-AMP <-> AMP + Fumarate | cytosol | 4.3.2.2 | g.1738.peg.943 | -
adenylosuccinate lyase | (S)-2-[5-Amino-1-(5-phospho-D-ribosyl)imidazole-4-carboxamido]succinate <-> 5-Amino-1-(5-Phospho-D-ribosyl)imidazole-4-carboxamide + Fumarate | cytosol | 4.3.2.2 | g.1738.peg.943 | -
Phosphoribosylaminoimidazolecarboxamide Formyltransferase | 10-Formyltetrahydrofolate + 5-Amino-1-(5-Phospho-D-ribosyl)imidazole-4-carboxamide <-> 5-Formamido-1-(5-phospho-D-ribosyl)imidazole-4-carboxamide + 5,6,7,8-Tetrahydrofolate | cytosol | 2.1.2.3 | 479437.5.766_12.peg | -
IMP Cyclohydrolase | H2O + IMP <-> 5-Formamido-1-(5-phospho-D-ribosyl)imidazole-4-carboxamide | cytosol | 2.1.2.3, 3.5.4.10 | 479437.5.766_12.peg | -
Glutamine Phosphoribosyldiphosphate Amidotransferase | L-glutamine + H2O + 5-Phospho-alpha-D-ribose 1-diphosphate -> L-glutamate + Diphosphate + 5-Phospho-beta-D-ribosylamine | cytosol | 2.4.2.14 | 479437.5.761.peg or 479437.5.792.peg | -
phosphoribosylglycinamide synthetase | ATP + Glycine + 5-Phospho-beta-D-ribosylamine -> ADP + N1-(5-Phospho-D-ribosyl)glycinamide + H+ + phosphate | cytosol | 6.3.4.13 | 479437.5.35.peg | -
phosphoribosylglycinamide formyltransferase, irreversible | 10-Formyltetrahydrofolate + N1-(5-Phospho-D-ribosyl)glycinamide -> N2-Formyl-N1-(5-phospho-D-ribosyl)glycinamide + H+ + 5,6,7,8-Tetrahydrofolate | cytosol | 2.1.2.2 | 479437.5.763_3.peg | -
Phosphoribosylformylglycinamidine Synthase | ATP + N2-Formyl-N1-(5-phospho-D-ribosyl)glycinamide + L-glutamine + H2O -> ADP + 2-(Formamido)-N1-(5-phospho-D-ribosyl)acetamidine + L-glutamate + H+ + phosphate | cytosol | 6.3.5.3 | 479437.5.275_5_6.peg or 479437.5.275_5_6.peg | -
phosphoribosylaminoimidazole synthase | ATP + 2-(Formamido)-N1-(5-phospho-D-ribosyl)acetamidine -> ADP + 5-amino-1-(5-phospho-D-ribosyl)imidazole + 2 H+ + phosphate | cytosol | 6.3.3.1 | 479437.5.762_8.peg | -
phosphoribosylaminoimidazolesuccinocarboxamide synthase | 5-amino-1-(5-phospho-D-ribosyl)imidazole-4-carboxylate + L-aspartate + ATP -> (S)-2-[5-Amino-1-(5-phospho-D-ribosyl)imidazole-4-carboxamido]succinate + ADP + H+ + phosphate | cytosol | 6.3.2.6 | 479437.5.272_10.peg | -

Genes: g.1738.peg.943, 479437.5.766_12.peg, 479437.5.763_3.peg, 479437.5.761.peg, 479437.5.792.peg, 479437.5.35.peg, 479437.5.762_8.peg, 479437.5.272_10.peg, 479437.5.275_5_6.peg

Subsystem: Purine synthesis